Limonene and pinene degradation in Francisella tularensis subsp. novicida (strain U112)
Subsystem of Path2Models BMID000000141517, a genome-scale metabolic model of Francisella tularensis subsp. novicida (strain U112). It holds 2 reactions and 3 genes.
The model assigns no subsystems; reactions are grouped by the KEGG pathway of their KEGG reaction, so a group may be only a fragment of its pathway. Arrows are two-way because the pipeline did not curate directions.

- H2O + perillyl aldehyde + NAD(+) ⇌ 2 H(+) + NADH(2-) + perillate in the intracellular. Aldehyde:NAD+ oxidoreductase (EC 1.2.1.3), encoded by FTN_0963. KEGG R06366.
- CoA + 2,6-Dimethyl-5-methylene-3-oxo-heptanoyl-CoA ⇌ propionyl-CoA(4-) + 3-Isopropylbut-3-enoyl-CoA in the intracellular. 2,6-Dimethyl-5-methylene-3-oxo-heptanoyl-CoA C-acetyltransferase (EC 2.3.1.-), encoded by FTN_0313 or FTN_0486. KEGG R06414.

Genes: FTN_0963, FTN_0313, FTN_0486